One subsystem of gapfilled_cpd00254_c0 (C-CoMP-STC/GEM-mit1002), a genome-scale metabolic model of an organism or community that the file does not name: 17 reactions and 20 genes.
The model file names no subsystems; reactions are grouped by the subsystem or pathway that their identifiers have in BiGG, VMH, KEGG or MetaCyc, so a group may be only a fragment of its pathway.

reaction | equation | compartment | EC | gene rule | PMID
acetyl-CoA:L-serine O-acetyltransferase | Acetyl-CoA + L-Serine → CoA + O-Acetyl-L-serine | cytosol | 2.3.1.30 | 148 or 1023 or 2707 | -
O3-acetyl-L-serine:hydrogen-sulfide 2-amino-2-carboxyethyltransferase | H2S + O-Acetyl-L-serine → Acetate + L-Cysteine | cytosol | 2.5.1.47, 2.5.1.65 | 2152 | -
L-Cysteine:2-oxoglutarate aminotransferase | 2-Oxoglutarate + L-Cysteine ⇌ L-Glutamate + Mercaptopyruvate | cytosol | 2.6.1.1, 2.6.1.3 | 2073 or 2183 | -
3-Sulfino-L-alanine:2-oxoglutarate aminotransferase | 2-Oxoglutarate + 3-Sulfinoalanine ⇌ L-Glutamate + 3-Sulfinopyruvate | cytosol | 2.6.1.1 | - | -
O-Succinyl-L-homoserine succinate-lyase (adding cysteine) | L-Cysteine + O-Succinyl-L-homoserine ⇌ Succinate + H+ + (2R)-2-azaniumyl-4-{[(2R)-2-azaniumyl-2-carboxylatoethyl]sulfanyl}butanoate | cytosol | 2.5.1.48, 4.2.99.9 | 2180 or 3053 | -
Methylthioadenosine methylthioribohydrolase | H2O + 5-Methylthioadenosine ⇌ Adenine + 5-Methylthio-D-ribose | cytosol | 3.2.2.16, 3.2.2.9 | (3767 or 3037) and (3767 or 3037) | -
S-Adenosyl-L-homocysteine homocysteinylribohydrolase | H2O + S-Adenosyl-homocysteine ⇌ Adenine + S-Ribosylhomocysteine | cytosol | 3.2.2.9 | 3767 or 3037 | -
Acetyl-CoA:L-homoserine O-acetyltransferase | Acetyl-CoA + L-Homoserine → CoA + O-Acetyl-L-homoserine | cytosol | 2.3.1.31 | 1397 | -
O-acetyl-L-homoserine acetate-lyase (L-homocysteine forming) | H2S2O3 + O-Acetyl-L-homoserine + trdrd → Acetate + H+ + Sulfite + Homocysteine + trdox | cytosol | - | 2180 or 3053 | -
5-Methyltetrahydropteroyltri-L-glutamate:L-homocysteine S-methyltransferase | Homocysteine + 5-Methyltetrahydropteroyltri-L-glutamate ⇌ L-Methionine + Tetrahydropteroyltri-L-glutamate | cytosol | 2.1.1.14 | 2265 | -
ATP:L-methionine S-adenosyltransferase | H2O + ATP + L-Methionine → Phosphate + PPi + S-Adenosyl-L-methionine + H+ | cytosol | 2.5.1.6 | 838 | -
L-methionine:oxidized-thioredoxin S-oxidoreductase | H2O + L-Methionine + trdox ⇌ L-Methionine S-oxide + trdrd | cytosol | 1.8.4.13, 1.8.4.14 | 1942 or 3315 or 2968 | -
5-Methyltetrahydrofolate:L-homocysteine S-methyltransferase | Homocysteine + 5-Methyltetrahydrofolate ⇌ L-Methionine + Tetrahydrofolate | cytosol | 2.1.1.13 | 1086 or 1085 | -
S-Adenosyl-L-homocysteine hydrolase | H2O + S-Adenosyl-homocysteine ⇌ Homocysteine + Adenosine | cytosol | 3.3.1.1 | 3168 | -
O-acetyl-L-homoserine:hydrogen sulfide S-(3-amino-3-carboxypropyl)transferase | H2S + O-Acetyl-L-homoserine → Acetate + Homocysteine | cytosol | 2.5.1.49, 4.2.99.10 | 2180 or 3053 | -
Succinyl-CoA:L-homoserine O-succinyltransferase | Succinyl-CoA + L-Homoserine → CoA + O-Succinyl-L-homoserine | cytosol | 2.3.1.46 | 1084 | -
O4-succinyl-L-homoserine:hydrogen sulfide S-(3-amino-3-carboxypropyl)transferase | H2S + O-Succinyl-L-homoserine → Succinate + Homocysteine | cytosol | 2.5.1.-, 2.5.1.48 | 2180 or 3053 | -

Subsystem: Cysteine and methionine metabolism